Path2Models BMID000000140812: Nitrogen metabolism
Organism: Tsukamurella paurometabola (strain ATCC 8368 / DSM 20162 / JCM 10117 / NBRC 16120 / NCTC 13040)
15 reactions and 32 genes.
The model assigns no subsystems; reactions are grouped by the KEGG pathway of their KEGG reaction, so a group may be only a fragment of its pathway. Arrows are two-way because the pipeline did not curate directions.

- H(+) + L-glutamine zwitterion + ADP + phosphate <-> NH4(+) + ATP + L-glutamate in the intracellular. L-Glutamate:ammonia ligase (ADP-forming) (EC 6.3.1.2), encoded by Tpau_1497 or Tpau_1510 or Tpau_2888 or Tpau_0446 or MetaCyc_GI2W_1515_MONOMER or MetaCyc_GI2W_1528_MONOMER or MetaCyc_GI2W_2921_MONOMER.
- H(+) + 2-oxoglutarate + L-glutamine zwitterion + NADPH <-> NADP(+) + 2 L-glutamate in the intracellular. L-Glutamate:NADP+ oxidoreductase (transaminating) (EC 1.4.1.13), encoded by Tpau_0107 or Tpau_0108 or Tpau_1385 or Tpau_1536 or MetaCyc_GI2W_111_MONOMER.
- H(+) + NADH(2-) + 2-oxoglutarate + L-glutamine zwitterion <-> NAD(+) + 2 L-glutamate in the intracellular. L-glutamate:NAD+ oxidoreductase (transaminating) (EC 1.4.1.14), encoded by Tpau_0107 or Tpau_0108 or Tpau_1385 or Tpau_1536 or MetaCyc_GI2W_111_MONOMER.
- H2O + NAD(+) + L-glutamate <-> H(+) + NADH(2-) + NH4(+) + 2-oxoglutarate in the intracellular. L-glutamate:NAD+ oxidoreductase (deaminating) (EC 1.4.1.2, 1.4.1.3, 1.4.1.4), encoded by Tpau_1385 or Tpau_0107 or Tpau_0108 or MetaCyc_GI2W_1401_MONOMER.
- H2O + NADP(+) + L-glutamate <-> H(+) + NH4(+) + 2-oxoglutarate + NADPH in the intracellular. L-Glutamate:NADP+ oxidoreductase (deaminating) (EC 1.4.1.13, 1.4.1.2, 1.4.1.3, 1.4.1.4), encoded by Tpau_0107 or Tpau_0108 or Tpau_1385 or MetaCyc_GI2W_111_MONOMER.
- 2 H(+) + 2 reduced ferredoxin + 2-oxoglutarate + L-glutamine zwitterion <-> 2 oxidized ferredoxin + 2 L-glutamate in the intracellular. L-glutamate:ferredoxin oxidoreductase (transaminating) (EC 1.4.7.1), encoded by MetaCyc_GI2W_111_MONOMER or MetaCyc_GI2W_110_MONOMER.
- 7 H(+) + nitrite + 6 reduced ferredoxin <-> NH4(+) + 6 oxidized ferredoxin + 2 H2O in the intracellular. Ammonia:ferredoxin oxidoreductase (EC 1.7.7.1), encoded by Tpau_1379 or Tpau_1380.
- formamide + H2O <-> NH4(+) + formate in the intracellular. Formamide amidohydrolase (EC 3.5.1.49), encoded by Tpau_1721 or MetaCyc_GI2W_1738_MONOMER.
- 5 H(+) + 3 NADH(2-) + nitrite <-> NH4(+) + 2 H2O + 3 NAD(+) in the intracellular. NIRBD-RXN.c (EC 1.6.6.-, 1.7.1.4), encoded by Tpau_1379 or Tpau_1380.
- 5 H(+) + nitrite + 3 NADPH <-> NH4(+) + 2 H2O + 3 NADP(+) in the intracellular. Nitrite reductase (NAD(P)H) (EC 1.7.1.4), encoded by Tpau_1379 or Tpau_1380 or MetaCyc_GI2W_1395_MONOMER or MetaCyc_GI2W_1396_MONOMER.
- 6 H(+) + nitrite + 6 ferrocytochrome c <-> NH4(+) + 2 H2O + 6 ferricytochrome c in the intracellular. ammonia:ferricytochrome-c oxidoreductase (EC 1.7.2.2), encoded by Tpau_1379 or Tpau_1380.
- 2 H2O + a nitrile <-> NH4(+) + fatty acid anion in the intracellular. Nitrile aminohydrolase (EC 3.5.5.1, 3.5.5.2, 3.5.5.5, 3.5.5.7), encoded by MetaCyc_GI2W_846_MONOMER or MetaCyc_GI2W_1431_MONOMER or MetaCyc_GI2W_3691_MONOMER.
- 3 H(+) + carbamoyl phosphate(2-) + 2 ADP + phosphate <-> CO(2) + NH4(+) + H2O + 2 ATP in the intracellular. Carbon-dioxide:ammonia ligase (ADP-forming,carbamate-phosphorylating) (EC 6.3.4.16), encoded by MetaCyc_GI2W_2607_MONOMER.
- H(+) + bicarbonate <-> CO(2) + H2O in the intracellular. carbonate hydro-lyase (carbon-dioxide-forming) (EC 1.6.5.4, 4.2.1.1), encoded by Tpau_0095 or Tpau_0596 or Tpau_2947 or MetaCyc_GI2W_600_MONOMER or MetaCyc_GI2W_2980_MONOMER or MetaCyc_GI2W_98_MONOMER.
- H(+) + nitrite + H2O + flavin mononucleotide + acetaldehyde <-> FMNH2 + nitroethane + dioxygen in the intracellular. ethylnitronate:oxygen 2-oxidoreductase (nitrite-forming) (EC 1.13.12.16), encoded by Tpau_2787 or Tpau_4186.

Genes: Tpau_0107, Tpau_0108, Tpau_1385, Tpau_1536, MetaCyc_GI2W_111_MONOMER, MetaCyc_GI2W_1401_MONOMER, Tpau_1497, Tpau_1510, Tpau_2888, Tpau_0446, MetaCyc_GI2W_1515_MONOMER, MetaCyc_GI2W_1528_MONOMER, MetaCyc_GI2W_2921_MONOMER, Tpau_1721, MetaCyc_GI2W_1738_MONOMER, Tpau_2787, Tpau_4186, Tpau_1379, Tpau_1380, MetaCyc_GI2W_1395_MONOMER, MetaCyc_GI2W_1396_MONOMER, Tpau_0095, Tpau_0596, Tpau_2947, MetaCyc_GI2W_600_MONOMER, MetaCyc_GI2W_2980_MONOMER, MetaCyc_GI2W_98_MONOMER, MetaCyc_GI2W_110_MONOMER, MetaCyc_GI2W_846_MONOMER, MetaCyc_GI2W_1431_MONOMER, MetaCyc_GI2W_3691_MONOMER, MetaCyc_GI2W_2607_MONOMER